Butanoate metabolism in Lacticaseibacillus rhamnosus
Subsystem of Lactobacillus rhamnosus strain Lrh17 (Tjmoutinho/Lactobacillus), a genome-scale metabolic model of Lacticaseibacillus rhamnosus. It holds 3 reactions and 4 genes.
The model file names no subsystems; reactions are grouped by the subsystem or pathway that their identifiers have in BiGG, VMH, KEGG or MetaCyc, so a group may be only a fragment of its pathway.

1. (R)-Acetoin racemase, EC 5.1.2.4
   ACTN <=> (S)-Acetoin  (cytosol)
   Genes: 47715_._165_._peg_._2352 or 47715_._165_._peg_._2775

2. rxn02527, EC 1.1.1.-
   NADH + H+ + Butanal <=> NAD + n-Butanol  (cytosol)
   Genes: 47715_._165_._peg_._1311

3. Acetoacetate:CoA ligase (AMP-forming), EC 6.2.1.16
   ATP + CoA + Acetoacetate => PPi + AMP + H+ + Acetoacetyl-CoA  (cytosol)
   Genes: 47715_._165_._peg_._1405